BackhedF 2015 SID1 4M bin 20 (danielan49378-dotcom/spatial-dfba-microbiome): Reactions with no subsystem
Organism: an organism or community that the file does not name
8 reactions and 8 genes.

1. Formamidopyrimidine Nucleoside Triphosphate 7, 8-8, 9-Dihydrolase, EC 3.5.4.16
   H2O + Formamidopyrimidine nucleoside triphosphate -> Formate + H+ + 2,5-Diaminopyrimidine nucleoside triphosphate  (cytosol)
   Genes: BackhedF_2015__SID1_4M__bin.20.fa.RAST.CDS.1711

2. Isocitrate:NADP+ Oxidoreductase (Decarboxylating) Ec:1.1.1.42
   Isocitrate + NADP+ <-> H+ + Oxalosuccinate + NADPH  (cytosol)
   Genes: BackhedF_2015__SID1_4M__bin.20.fa.RAST.CDS.688

3. Oxalosuccinate:NADP+ Oxidoreductase (Decarboxylating) Ec:1.1.1.42
   H+ + Oxalosuccinate -> 2-Oxoglutarate + CO2  (cytosol)
   Genes: BackhedF_2015__SID1_4M__bin.20.fa.RAST.CDS.688

4. ATP:(R)-Glycerate 3-Phosphotransferase Ec:2.7.1.31
   ATP-energy + D-glycerate -> 3-Phospho-D-glycerate + ADP + H+  (cytosol)
   Genes: BackhedF_2015__SID1_4M__bin.20.fa.RAST.CDS.208

5. 4-carboxymuconolactone decarboxylase, EC 4.1.1.44
   2-Carboxy-2,5-dihydro-5-oxofuran-2-acetate + H+ -> 5-Oxo-4,5-dihydrofuran-2-acetate + CO2  (cytosol)
   Genes: BackhedF_2015__SID1_4M__bin.20.fa.RAST.CDS.1881 or BackhedF_2015__SID1_4M__bin.20.fa.RAST.CDS.1723

6. Bio1
   0.0030965 10-Formyltetrahydrofolate + 0.0030965 2-Demethylmenaquinone 8 + 0.0030965 5-Methyltetrahydrofolate + 0.0030965 Acyl carrier protein + 0.025011 Peptidoglycan polymer (n subunits) + 0.0030965 Adenosylcobalamin + 0.42793 L-alanine + 0.0030965 S-Adenosyl-L-methionine + 0.2467 L-arginine + 0.20083 L-asparagine + 0.20083 L-aspartate + 40.1102 ATP-energy + 0.0030965 Calcium(2+) + 0.0030965 Chloride + 0.010648 Cardiolipin (tetraoctadecanoyl, n-C18:0) + 0.010648 Cardiolipin (14-methyl-hexadecanoyl, anteiso-C17) + 0.010648 Cardiolipin (15-methyl-hexadecanoyl, iso-C17) + 0.0030965 CoA + 0.0030965 Co2+ + 0.084104 CTP + 0.0030965 Cu2+ + 0.076147 L-cysteine + 0.012078 DATP + 0.019959 DCTP + 0.019959 DGTP + DNA replication + 0.012078 DTTP + 0.0030965 FAD + 0.0030965 Fe2+ + 0.0030965 Fe3+ + 0.21909 L-glutamine + 0.21909 L-glutamate + 0.50987 Glycine + 0.001806 Glycerol teichoic acid (n=45), linked, unsubstituted + 0.001806 Glycerol teichoic acid (n=45), linked,-D-ala substituted + 0.001806 Glycerol teichoic acid (n=45), linked, glucose substituted + 0.0030965 Reduced glutathione + 0.13541 GTP + 35.5403 H2O + 0.079264 L-histidine + 0.2418 L-isoleucine + 0.0030965 Potassium + 0.37539 L-leucine + 0.28544 L-lysine + 0.1278 L-methionine + 0.0030965 Magnesium (Mg2+) + 0.0030965 Mn2+ + 0.0030965 Menaquinone 8 + 0.0030965 NAD+ + 0.0030965 NADP+ + 0.010648 Phosphatidylethanolamine (dioctadecanoyl, n-C18:0) + 0.010648 Phosphatidylethanolamine (14-methyl-hexadecanoyl, anteiso-C17) + 0.010648 Phosphatidylethanolamine (15-methyl-hexadecanoyl, iso-C17) + 0.010648 Phosphatidylglycerol (dioctadecanoyl, n-C18:0) + 0.010648 Phosphatidylglycerol (14-methyl-hexadecanoyl, anteiso-C17) + 0.010648 Phosphatidylglycerol (15-methyl-hexadecanoyl, iso-C17) + 0.15452 L-phenylalanine + 0.0030965 Protoheme + 0.18435 L-proline + Protein biosynthesis + 0.0030965 Putrescine + 0.0030965 Pyridoxal 5-phosphate + 0.0030965 Ubiquinone-8 + 0.0030965 Riboflavin + RNA transcription + 0.17946 L-serine + 0.0030965 Siroheme + 0.0030965 Sulfate + 0.0030965 Spermidine + 0.001885 Minor teichoic acid (acetylgalactosamine glucose phosphate, n=30) + 0.0030965 5,6,7,8-Tetrahydrofolate + 0.0030965 Thiamine diphosphate + 0.21107 L-threonine + 0.047202 L-tryptophan + 0.12068 L-tyrosine + 0.025011 Undecaprenyl diphosphate + 0.090832 UTP + 0.35223 L-valine + 0.0030965 Zinc -> 0.025011 Peptidoglycan polymer (n-1 subunits) + 40 ADP + 0.0030965 Apoprotein [Acyl Carrier Protein] + Produced biomass + 0.0030965 Cobinamide + 0.0030965 5,6-Dimethylbenzimidazole + 40 H+ + 39.9969 phosphate + 0.48459 Diphosphate  (cytosol)

7. O-Acetyl-L-homoserine acetate-lyase
   O-Acetyl-L-homoserine + Reduced thioredoxin + Thiosulfate(2-) <-> Acetate + H+ + L-homocysteine + Sulfite + Oxidized thioredoxin  (cytosol)
   Genes: BackhedF_2015__SID1_4M__bin.20.fa.RAST.CDS.79 or BackhedF_2015__SID1_4M__bin.20.fa.RAST.CDS.1035

8. Peptide-methionine thioredoxin-disulfide S-oxidoreductase
   H2O + Peptide-L-methionine + Oxidized thioredoxin <-> Peptide-L-methionine (R)-S-oxide + Reduced thioredoxin  (cytosol)
   Genes: BackhedF_2015__SID1_4M__bin.20.fa.RAST.CDS.1900

Genes: BackhedF_2015__SID1_4M__bin.20.fa.RAST.CDS.1711, BackhedF_2015__SID1_4M__bin.20.fa.RAST.CDS.79, BackhedF_2015__SID1_4M__bin.20.fa.RAST.CDS.1035, BackhedF_2015__SID1_4M__bin.20.fa.RAST.CDS.688, BackhedF_2015__SID1_4M__bin.20.fa.RAST.CDS.208, BackhedF_2015__SID1_4M__bin.20.fa.RAST.CDS.1881, BackhedF_2015__SID1_4M__bin.20.fa.RAST.CDS.1723, BackhedF_2015__SID1_4M__bin.20.fa.RAST.CDS.1900